P3_C9 (Mvgnu/glyclact): Alternate Carbon and Nitrogen source, D Amino acids Metabolism
Organism: an organism or community that the file does not name
10 reactions and 2 genes.
The model file names no subsystems; reactions are grouped by the subsystem or pathway that their identifiers have in BiGG, VMH, KEGG or MetaCyc, so a group may be only a fragment of its pathway.

- Flavin adenine dinucleotide oxidized + H2O + D Tyrosine + 2 H+ => 3-(4-Hydroxyphenyl)pyruvate + Flavin adenine dinucleotide reduced + Ammonium in the cytosol. D Amino acid dehydrogenase  tyr D, encoded by ANFKBPLA_01854.
- Flavin adenine dinucleotide oxidized + H2O + D Valine + 2 H+ => 3-Methyl-2-oxobutanoate + Flavin adenine dinucleotide reduced + Ammonium in the cytosol. D Amino acid dehydrogenase  val D, encoded by ANFKBPLA_01854.
- D-Arginine + Flavin adenine dinucleotide oxidized + H2O => 2-Oxoarginine + Flavin adenine dinucleotide reduced + Ammonium in the cytosol. D Amino acid dehydrogenase  arg D, encoded by ANFKBPLA_01854.
- Flavin adenine dinucleotide oxidized + H2O + D Leucine + 2 H+ => 4-Methyl-2-oxopentanoate + Flavin adenine dinucleotide reduced + Ammonium in the cytosol. D Amino acid dehydrogenase  leu D, encoded by ANFKBPLA_01854.
- Flavin adenine dinucleotide oxidized + H2O + D-Methionine => 2-keto-4-methylthiobutyrate + Flavin adenine dinucleotide reduced + Ammonium in the cytosol. D Amino acid dehydrogenase  D met, encoded by ANFKBPLA_01854.
- Flavin adenine dinucleotide oxidized + H2O + D-Ornithine => 5-Amino-2-oxopentanoate + Flavin adenine dinucleotide reduced + Ammonium in the cytosol. D Amino acid dehydrogenase  orn D, encoded by ANFKBPLA_01854.
- Flavin adenine dinucleotide oxidized + D-Proline => 1-Pyrroline-2-carboxylate + Flavin adenine dinucleotide reduced in the cytosol. D Amino acid dehydrogenase  pro D, encoded by ANFKBPLA_01854.
- 1-Pyrroline-2-carboxylate + 2 H+ + Nicotinamide adenine dinucleotide phosphate - reduced => Nicotinamide adenine dinucleotide phosphate + L-Proline in the cytosol. Delta1 piperideine 2 carboxylate reductase, encoded by ANFKBPLA_01536.
- Flavin adenine dinucleotide oxidized + H2O + D-Serine => Flavin adenine dinucleotide reduced + Hydroxypyruvate + Ammonium in the cytosol. D Amino acid dehydrogenase  ser D, encoded by ANFKBPLA_01854.
- L-Cysteine <=> D-Cysteine in the cytosol. Cysteine racemase, no gene assigned.

Genes: ANFKBPLA_01536, ANFKBPLA_01854